Cardiolipin Biosynthesis CL(i-14:0/i-16:0/i-24:0/a-13:0) (SMP0063262, PW064221)

Organism: Homo sapiens
Category: Disease

Steps
1. NADH + Dihydroxyacetone phosphate + Hydrogen Ion => NAD + Glycerol 3-phosphate; catalyst: Glycerol-3-phosphate dehydrogenase [NAD(+)], cytoplasmic (GPD1)
2. Isotetradecanoyl-CoA + Glycerol 3-phosphate => Coenzyme A + LPA(i-14:0/0:0); catalyst: Glycerol-3-phosphate acyltransferase 1, mitochondrial (GPAM)
3. LPA(i-14:0/0:0) + Isohexadecanoyl-CoA => Coenzyme A + PA(i-14:0/i-16:0); catalyst: 1-acyl-sn-glycerol-3-phosphate acyltransferase epsilon (AGPAT5)
4. Cytidine triphosphate + PA(i-14:0/i-16:0) => CDP-DG(i-14:0/i-16:0) + Pyrophosphate; catalyst: Phosphatidate cytidylyltransferase 2 (CDS2); EC 2.7.7.41
5. CDP-DG(i-14:0/i-16:0) + Glycerol 3-phosphate => Cytidine monophosphate + PGP(i-14:0/i-16:0); catalyst: CDP-diacylglycerol--glycerol-3-phosphate 3-phosphatidyltransferase, mitochondrial (PGS1); EC 2.7.8.5
6. Water + PGP(i-14:0/i-16:0) => PG(i-14:0/i-16:0) + Phosphate; catalyst: Phosphatidylglycerophosphatase and protein-tyrosine phosphatase 1 (PTPMT1)
7. CDP-DG(i-24:0/a-13:0) + PG(i-14:0/i-16:0) => Cytidine monophosphate + CL(i-14:0/i-16:0/i-24:0/a-13:0); catalyst: Cardiolipin synthase (CRLS1)

Linked pathways
Glycolysis via Dihydroxyacetone phosphate

Proteins
Phosphatidate cytidylyltransferase 2 (CDS2, O95674); Cardiolipin synthase (CRLS1, Q9UJA2); CDP-diacylglycerol--glycerol-3-phosphate 3-phosphatidyltransferase, mitochondrial (PGS1, Q32NB8); Glycerol-3-phosphate acyltransferase 1, mitochondrial (GPAM, Q9HCL2); Glycerol-3-phosphate dehydrogenase [NAD(+)], cytoplasmic (GPD1, P21695); Phosphatidylglycerophosphatase and protein-tyrosine phosphatase 1 (PTPMT1, Q8WUK0); 1-acyl-sn-glycerol-3-phosphate acyltransferase epsilon (AGPAT5, Q9NUQ2)

Metabolites
CDP-DG(i-14:0/i-16:0); CDP-DG(i-24:0/a-13:0); CL(i-14:0/i-16:0/i-24:0/a-13:0); Coenzyme A; Cytidine monophosphate; Cytidine triphosphate; Dihydroxyacetone phosphate; Glycerol 3-phosphate; Hydrogen Ion; Isohexadecanoyl-CoA; Isotetradecanoyl-CoA; LPA(i-14:0/0:0); NAD; NADH; PA(i-14:0/i-16:0); PG(i-14:0/i-16:0); PGP(i-14:0/i-16:0); Phosphate; Pyrophosphate; Water

Description
Cardiolipin (CL) is an important component of the inner mitochondrial membrane where it constitutes about 20% of the total lipid composition. It is essential for the optimal function of numerous enzymes that are involved in mitochondrial energy metabolism. (Wikipedia) Cardiolipin biosynthesis occurs mainly in the mitochondria, but there also exists an alternative synthesis route for CDP-diacylglycerol that takes place in the endoplasmic reticulum. This second route may supplement this pathway. All membrane-localized enzymes are coloured dark green in the image. First, dihydroxyacetone phosphate (or glycerone phosphate) from glycolysis is used by the cytosolic enzyme glycerol-3-phosphate dehydrogenase [NAD(+)] to synthesize sn-glycerol 3-phosphate. Second, the mitochondrial outer membrane enzyme glycerol-3-phosphate acyltransferase esterifies an acyl-group to the sn-1 position of sn-glycerol 3-phosphate to form 1-acyl-sn-glycerol 3-phosphate (lysophosphatidic acid or LPA). Third, the enzyme 1-acyl-sn-glycerol-3-phosphate acyltransferase converts LPA into phosphatidic acid (PA or 1,2-diacyl-sn-glycerol 3-phosphate) by esterifying an acyl-group to the sn-2 position of the glycerol backbone. PA is then transferred to the inner mitochondrial membrane to continue cardiolipin synthesis. Fourth, magnesium-dependent phosphatidate cytidylyltransferase catalyzes the conversion of PA into CDP-diacylglycerol. Fifth, CDP-diacylglycerol--glycerol-3-phosphate 3-phosphatidyltransferase synthesizes phosphatidylglycerophosphate (PGP). Sixth, phosphatidylglycerophosphatase and protein-tyrosine phosphatase dephosphorylates PGP to form phosphatidylglycerol (PG). Last, cardiolipin synthase catalyzes the synthesis of cardiolipin by transferring a phosphatidyl group from a second CDP-diacylglycerol to PG. It requires a divalent metal cation cofactor. Newly synthesized cardiolipins undergo remodeling, a process carried out by the enzyme tafazzin. A mutated tafazzin gene disrupts this post-synthetic remodeling and causes Barth syndrome (BTHS), an X-linked human disease (PMID: 16973164). BTHS patients seem to lack acyl specificity and consequently, many potential cardiolipin species can exist (PMID: 16226238).

References
PMID 16678169, PMID 21173190, PMID 22409430, PMID 18238778, PMID 16460752, PMID 24549054, PMID 7772607, PMID 14702039, PMID 17974005